AGORA2 Eubacterium rectale ERR1203958: Nucleotide salvage pathway
Organism: Eubacterium rectale ERR1203958
4 reactions and 3 genes.

1. Adenine Phosphoribosyltransferase (ADPT), EC 2.4.2.7, 2.4.2.8
   Adenine + 5-Phospho-alpha-D-ribose 1-diphosphate => AMP + Diphosphate  (cytosol)
   Genes: ERR1203958.contigs.RAST.CDS.491
   Rhea 16612; KEGG R00190; MetaNetX MNXR95482

2. Guanine Phosphoribosyltransferase (GUAPRT), EC 2.4.2.22, 2.4.2.7, 2.4.2.8
   Guanine + 5-Phospho-alpha-D-ribose 1-diphosphate => GMP + Diphosphate  (cytosol)
   Genes: ERR1203958.contigs.RAST.CDS.1585
   Rhea 25427; KEGG R01229; MetaNetX MNXR100409

3. Hypoxanthine Phosphoribosyltransferase (Hypoxanthine) (HXPRT), EC 2.4.2.8
   Hypoxanthine + 5-Phospho-alpha-D-ribose 1-diphosphate => IMP + Diphosphate  (cytosol)
   Genes: ERR1203958.contigs.RAST.CDS.1585
   Rhea 17976; KEGG R01132; MetaNetX MNXR100752

4. uracil phosphoribosyltransferase (UPPRT), EC 2.4.2.9
   5-Phospho-alpha-D-ribose 1-diphosphate + uracil => Diphosphate + UMP  (cytosol)
   Genes: unknown gene and ERR1203958.contigs.RAST.CDS.863
   KEGG R00966; MetaNetX MNXR105142

Genes: ERR1203958.contigs.RAST.CDS.491, ERR1203958.contigs.RAST.CDS.1585, ERR1203958.contigs.RAST.CDS.863